Synthesis and degradation of ketone bodies in Massilia putida
Subsystem of KBase model GCF_001941825.1, a genome-scale metabolic model of Massilia putida. It holds 3 reactions and 8 genes.
The model file names no subsystems; reactions are grouped by the subsystem or pathway that their identifiers have in BiGG, VMH, KEGG or MetaCyc, so a group may be only a fragment of its pathway.

reaction | equation | compartment | EC | gene rule | PMID
(R)-3-Hydroxybutanoate:NAD+ oxidoreductase | NAD + (R)-3-Hydroxybutanoate <-> NADH + H+ + Acetoacetate | cytosol | 1.1.1.30 | BVG12_RS09445 and BVG12_RS08675 and BVG12_RS31155 | -
succinyl-CoA:acetoacetate CoA-transferase | Succinyl-CoA + Acetoacetate <-> Succinate + Acetoacetyl-CoA | cytosol | 2.8.3.5 | BVG12_RS08705 or BVG12_RS08710 | -
(S)-3-hydroxy-3-methylglutaryl-CoA acetoacetate-lyase (acetyl-CoA-forming) | HMG-CoA <-> Acetyl-CoA + Acetoacetate | cytosol | 4.1.3.4 | BVG12_RS19495 and BVG12_RS00875 and BVG12_RS22560 | -

Genes: BVG12_RS08705, BVG12_RS08710, BVG12_RS09445, BVG12_RS08675, BVG12_RS31155, BVG12_RS19495, BVG12_RS00875, BVG12_RS22560